AGORA2 Escherichia coli DEC15A: Cholesterol metabolism
Organism: Escherichia coli DEC15A
4 reactions and 4 genes.

1. Dimethylallyltranstransferase (DMATT), EC 2.5.1.1
   Dimethylallyl diphosphate + Isopentenyl diphosphate -> Geranyl diphosphate + Diphosphate  (cytosol)
   Genes: unknown genes and (WP_000347237.1 or BC78_RS21785) and BC78_RS06350

2. Geranyltranstransferase (GRTT), EC 2.5.1.10
   Geranyl diphosphate + Isopentenyl diphosphate -> Farnesyl diphosphate + Diphosphate  (cytosol)
   Genes: (BC78_RS06350 and (BC78_RS21785 or WP_000347237.1) and unknown genes or (BC78_RS21785 or WP_000347237.1)

3. Farnesyltranstransferase (FRTT), EC 2.5.1.29
   Farnesyl diphosphate + Isopentenyl diphosphate -> 2-trans,6-trans,10-trans-geranylgeranyl diphosphate(3-) + Diphosphate  (cytosol)
   Genes: BC78_RS06350

4. Farnesyltranstransferase (Trans, Trans, Cis-Geranylgeranyl Diphosphate-Generating) (FT), EC 2.5.1.-
   Farnesyl diphosphate + Isopentenyl diphosphate -> Diphosphate + trans,trans,cis-Geranylgeranyl diphosphate  (cytosol)
   Genes: BC78_RS22935

Genes: WP_000347237.1, BC78_RS21785, BC78_RS06350, BC78_RS22935